P3_A12 (Mvgnu/glyclact): Cysteine Metabolism
Organism: an organism or community that the file does not name
8 reactions and 10 genes.
The model file names no subsystems; reactions are grouped by the subsystem or pathway that their identifiers have in BiGG, VMH, KEGG or MetaCyc, so a group may be only a fragment of its pathway.

- Cys Gly + H2O -> L-Cysteine + Glycine in the cytosol. Alanyl aminopeptidase (cys-gly) (EC 3.4.11.1, 3.4.11.2, 3.4.11.23, 3.4.13.-, 3.4.13.18), encoded by GMKJHAEL_00176 or GMKJHAEL_01916 or GMKJHAEL_02140.
- L-Cysteine + H2O -> Hydrogen sulfide + Ammonium + Pyruvate in the cytosol. Cysteine Desulfhydrase (EC 4.4.1.1, 4.4.1.28, 4.4.1.8), encoded by GMKJHAEL_00986 or GMKJHAEL_01479.
- O-Acetyl-L-serine + Hydrogen sulfide -> Acetate + L-Cysteine + H+ in the cytosol. Cysteine synthase (EC 2.5.1.47, 2.5.1.65), encoded by GMKJHAEL_00012 or GMKJHAEL_01478.
- 2-Oxoglutarate + L-Cysteine -> L-Glutamate + Mercaptopyruvate in the cytosol. Cysteine transaminase (EC 2.6.1.1, 2.6.1.3), encoded by GMKJHAEL_01128.
- Acetyl-CoA + L-Serine <-> O-Acetyl-L-serine + CoA in the cytosol. Serine O-acetyltransferase (EC 2.3.1.30), encoded by GMKJHAEL_02284.
- O-Acetyl-L-serine + Reduced thioredoxin + Thiosulfate -> Acetate + L-Cysteine + H+ + Sulfite + Oxidized thioredoxin in the cytosol. Cysteine synthase  Thiosulfate (EC 2.5.1.47, 2.5.1.49, 4.2.99.8), no gene assigned.
- 5 H+ + 3 NADPH + Sulfite -> 3 H2O + Hydrogen sulfide + 3 NADP+ in the cytosol. Sulfite reductase (NADPH2) (EC 1.8.1.2), encoded by GMKJHAEL_01913.
- 3'-Phosphoadenylyl sulfate + Reduced thioredoxin -> 2 H+ + Adenosine 3',5'-bisphosphate + Sulfite + Oxidized thioredoxin in the cytosol. Phosphoadenylyl-sulfate reductase (thioredoxin) (EC 1.8.4.8), no gene assigned.